Path2Models BMID000000142320: Reactions with no subsystem
Organism: Bdellovibrio bacteriovorus str. Tiberius
14 reactions and 20 genes.

1. succinate:acceptor oxidoreductase, EC 1.3.99.1
   AH2 + fumarate(2-) ⇌ succinate(2-) + an oxidized electron acceptor  (intracellular)
   Genes: Bdt_0022 or Bdt_0023 or Bdt_0024

2. O3-acetyl-L-serine:thiosulfate 2-amino-2-carboxyethyltransferase (reducing, L-cysteine-forming), EC 2.5.1.47, 2.5.1.49, 4.2.99.8
   H(+) + thioredoxin + trioxidosulfanidosulfate(1-) + O-acetyl-L-serine zwitterion ⇌ thioredoxin disulfide + acetate + L-cysteine zwitterion + HSO(3)(-)  (intracellular)
   Genes: Bdt_1695 or Bdt_1720

3. citrate oxaloacetate-lyase (forming acetate from the pro-S carboxymethyl group of citrate), EC 4.1.3.6
   citrate ⇌ acetate + oxaloacetate  (intracellular)
   Genes: Bdt_0540 or Bdt_2449

4. methanol:hydrogen-peroxide oxidoreductase, EC 1.11.1.21, 1.11.1.6, 1.11.1.7
   2 H2O + formaldehyde ⇌ methanol + hydrogen peroxide  (intracellular)
   Genes: Bdt_0756 or Bdt_1139

5. 3-methyl-2-oxobutanoate:[dihydrolipoyllysine-residue (2-methylpropanoyl)transferase] lipoyllysine 2-oxidoreductase (decarboxylating, acceptor-2-methylpropanoylating), EC 1.2.4.4
   H(+) + 3-methyl-2-oxobutanoate + Enzyme N6-(lipoyl)lysine ⇌ CO(2) + [Dihydrolipoyllysine-residue (2-methylpropanoyl)transferase] S-(2-methylpropanoyl)dihydrolipoyllysine  (intracellular)
   Genes: Bdt_0917 or Bdt_0918

6. (S)-3-Methyl-2-oxopentanoate:[dihydrolipoyllysine-residue (2-methylpropanoyl)transferase] lipoyllysine 2-oxidoreductase (decarboxylating, acceptor-2-methylpropanoylating), EC 1.2.4.4
   H(+) + (S)-3-methyl-2-oxovalerate + Enzyme N6-(lipoyl)lysine ⇌ CO(2) + [Dihydrolipoyllysine-residue (2-methylpropanoyl)transferase] S-(2-methylbutanoyl)dihydrolipoyllysine  (intracellular)
   Genes: Bdt_0917 or Bdt_0918

7. 4-methyl-2-oxopentanoate:[dihydrolipoyllysine-residue (2-methylpropanoyl)transferase] lipoyllysine 2-oxidoreductase (decarboxylating, acceptor-2-methylpropanoylating), EC 1.2.4.4
   H(+) + 4-methyl-2-oxopentanoate + Enzyme N6-(lipoyl)lysine ⇌ CO(2) + [Dihydrolipoyllysine-residue (2-methylpropanoyl)transferase] S-(3-methylbutanoyl)dihydrolipoyllysine  (intracellular)
   Genes: Bdt_0917 or Bdt_0918

8. pyruvate:NAD+ 2-oxidoreductase (CoA-acetylating), EC 1.2.1.-, 1.2.1.51, 1.2.4.1, 1.8.1.4, 2.3.1.12
   CoA + pyruvate + NAD(+) ⇌ NADH(2-) + CO(2) + acetyl-CoA(4-)  (intracellular)
   Genes: Bdt_0386 or Bdt_0740 or Bdt_0741 or Bdt_2649

9. Acetyl-CoA:carbon-dioxide ligase (ADP-forming), EC 6.4.1.2
   acetyl-CoA(4-) + Carboxybiotin-carboxyl-carrier protein ⇌ malonyl-CoA(5-) + Holo-[carboxylase]  (intracellular)
   Genes: Bdt_3728

10. biotin-carboxyl-carrier-protein:carbon-dioxide ligase (ADP-forming), EC 6.3.4.14
   ATP + bicarbonate + Holo-[carboxylase] ⇌ Carboxybiotin-carboxyl-carrier protein + ADP + phosphate  (intracellular)
   Genes: Bdt_3728

11. 2-Oxoglutarate dehydrogenase complex, EC 1.2.1.52, 1.2.4.2, 1.8.1.4, 2.3.1.61
   CoA + 2-oxoglutarate + NAD(+) ⇌ NADH(2-) + CO(2) + succinyl-CoA(5-)  (intracellular)
   Genes: Bdt_0740 or Bdt_2647 or Bdt_2648 or Bdt_2649

12. 2-oxoglutarate:[dihydrolipoyllysine-residue succinyltransferase]-lipoyllysine 2-oxidoreductase (decarboxylating, acceptor-succinylating), EC 1.2.4.2
   2 H(+) + 2-oxoglutarate + Enzyme N6-(lipoyl)lysine ⇌ CO(2) + [Dihydrolipoyllysine-residue succinyltransferase] S-succinyldihydrolipoyllysine  (intracellular)
   Genes: Bdt_0740 or Bdt_2647 or Bdt_2648 or Bdt_2649

13. citrate hydroxymutase, EC 4.2.1.3
   isocitrate(3-) ⇌ citrate  (intracellular)
   Genes: Bdt_2706 or Bdt_3105

14. BIOMASS_REACTION
   glycine + L-tyrosine zwitterion + L-aspartate(1-) + L-lysinium(1+) + L-threonine zwitterion + L-isoleucine zwitterion + L-leucine zwitterion + L-valine zwitterion + L-argininium(1+) + L-asparagine zwitterion + glutamate(1-) + L-glutamine zwitterion + L-proline + L-histidine zwitterion + L-alanine zwitterion + L-serine + L-cysteine zwitterion + L-methionine zwitterion + L-phenylalanine + L-tryptophan zwitterion + AMP + GMP(3-) + CMP + UMP(2-) + dAMP + dGMP(2-) + dCMP(2-) + dTMP + glycogen + ATP → ADP + phosphate + biomass  (biomass)

Genes: Bdt_0022, Bdt_0023, Bdt_0024, Bdt_3728, Bdt_1695, Bdt_1720, Bdt_0756, Bdt_1139, Bdt_0917, Bdt_0918, Bdt_2706, Bdt_3105, Bdt_0386, Bdt_0740, Bdt_0741, Bdt_2649, Bdt_2647, Bdt_2648, Bdt_0540, Bdt_2449